Pathway: Protein export - Bacillus pumilus MTCC B6033
KEGG pathway bpum03060
Organism: Bacillus pumilus MTCC B6033 (Prokaryotes > Bacteria > Bacilli > Bacillus)
Projected from a reference pathway through KEGG orthologs, so not all of it need apply to this organism.
Only part of this genome's gene assignments is listed here.
Class: Genetic Information Processing > Folding, sorting and degradation

Genes
* BW16_16990: preprotein translocase subunit SecA [K03070; EC 7.4.2.8]
* BW16_00650: preprotein translocase subunit SecE [K03073]
* BW16_16310: preprotein translocase subunit SecG [K03075]
* BW16_00830: preprotein translocase subunit SecY [K03076]
* BW16_04585: signal peptidase [K03100; EC 3.4.21.89]
* BW16_05670: signal peptidase [K03100; EC 3.4.21.89]
* BW16_07510: signal peptidase [K03100; EC 3.4.21.89]
* BW16_08075: peptidase A8 [K03101; EC 3.4.23.36]
* BW16_08345: signal recognition particle [K03106; EC 3.6.5.4]
* BW16_08335: fused signal recognition particle receptor [K03110]
* BW16_03070: sec-independent protein translocase protein TatA [K03116]
* BW16_03075: sec-independent protein translocase protein TatC [K03118]
* BW16_13065: preprotein translocase subunit YajC [K03210]
* BW16_19855: OxaA-like protein precursor [K03217]
* BW16_13040: SecD/SecF fusion protein [K12257]
* BW16_11890: signal peptidase [K13280; EC 3.4.21.89]
